One subsystem of Generated by homology with MetaCyc database (JunGeng/Microbiota-D3), a genome-scale metabolic model of Amedibacillus dolichus DSM 3991: 4 reactions and 4 genes.

1. fructose-bisphosphate aldolase;fructose-1,6-bisphosphate aldolase;D-fructose-1,6-bisphosphate D-glyceraldehyde-3-phosphate-lyase (glycerone-phosphate-forming);fructose bisphosphate aldolase;D-fructose 1,6-bisphosphate aldolase, EC 4.1.2.13
   beta-D-fructose 1,6-bisphosphate <-> glycerone phosphate + D-glyceraldehyde 3-phosphate  (system)
   Genes: fba

2. glyceraldehyde-3-phosphate dehydrogenase;NAD-dependent glyceraldehyde-3-phosphate dehydrogenase;NAD+-dependent glyceraldehyde-3-phosphate dehydrogenase;glyceraldehyde 3-phosphate dehydrogenase, EC 1.2.1.12
   D-glyceraldehyde 3-phosphate + NAD+ + phosphate <-> 3-phospho-D-glyceroyl-phosphate + NADH + H+  (system)
   Genes: gap

3. phosphoglycerate kinase;3-phosphoglycerate kinase, EC 2.7.2.3
   ATP + 3-phospho-D-glycerate <-> ADP + 3-phospho-D-glyceroyl-phosphate  (system)
   Genes: EUBDOL_RS09580

4. phosphohexose isomerase;phosphoglucose isomerase;glucose-6-phosphate isomerase;Glucose-6-phosphate isomerase;glucose 6-phosphate isomerase, EC 5.3.1.9
   D-glucose-6-phosphate <-> beta-D-fructofuranose 6-phosphate  (system)
   Genes: EUBDOL_RS07245

Subsystem: sucrose biosynthesis I (from photosynthesis)